Riboflavin metabolism in Alcanivorax borkumensis (strain SK2 / ATCC 700651 / DSM 11573)
Subsystem of Path2Models BMID000000140644, a genome-scale metabolic model of Alcanivorax borkumensis (strain SK2 / ATCC 700651 / DSM 11573). It holds 12 reactions and 12 genes.
The model assigns no subsystems; reactions are grouped by the KEGG pathway of their KEGG reaction, so a group may be only a fragment of its pathway. Arrows are two-way because the pipeline did not curate directions.

reaction | equation | compartment | EC | gene rule | PMID
MNXR55426_i: ATP:FMN adenylyltransferase | H(+) + ATP + flavin mononucleotide <=> diphosphate(3-) + FAD | intracellular | 2.7.7.2 | ABO_0458 or MetaCyc_GHRI_470_MONOMER | -
MNXR2835_i: GTP 7,8-8,9-dihydrolase (diphosphate-forming) | 3 H2O + GTP <=> 2 H(+) + diphosphate(3-) + formate + 2,5-diamino-4-hydroxy-6-(5-phosphonatoribosylamino)pyrimidine(3-) | intracellular | 3.5.4.25 | ABO_2172 or MetaCyc_GHRI_2192_MONOMER or MetaCyc_GHRI_2220_MONOMER | -
MNXR1583_i: 2,5-Diamino-6-hydroxy-4-(5-phosphoribosylamino)-pyrimidine 2-aminohydrolase | H(+) + H2O + 2,5-diamino-4-hydroxy-6-(5-phosphonatoribosylamino)pyrimidine(3-) <=> NH4(+) + 5-amino-6-(5-phospho-D-ribosylamino)uracil | intracellular | 3.5.4.26 | ABO_2174 or MetaCyc_GHRI_2222_MONOMER | -
MNXR745_i: 5-amino-6-(5-phosphoribitylamino)uracil:NADP+ 1'-oxidoreductase | H(+) + 5-amino-6-(5-phospho-D-ribosylamino)uracil + NADPH <=> 5-amino-6-(5-phospho-D-ribitylamino)uracil + NADP(+) | intracellular | 1.1.1.193 | ABO_2174 or MetaCyc_GHRI_2222_MONOMER | -
MNXR4352_i: R07280 | 5-amino-6-(D-ribitylamino)uracil + phosphate <=> 5-amino-6-(5-phospho-D-ribitylamino)uracil + H2O | intracellular | 3.1.3.- | - | -
MNXR55201_i: D-ribulose 5-phosphate formate-lyase (L-3,4-dihydroxybutan-2-one 4-phosphate-forming) | H(+) + 1-deoxy-L-glycero-tetrulose 4-phosphate + formate <=> D-ribulose 5-phosphate(2-) | intracellular | 4.1.99.12 | ABO_2172 or MetaCyc_GHRI_2220_MONOMER | -
MNXR55877_i: ATP:riboflavin 5'-phosphotransferase | H(+) + flavin mononucleotide + ADP <=> riboflavin + ATP | intracellular | 2.7.1.26 | ABO_0458 or MetaCyc_GHRI_470_MONOMER | -
MNXR4584_i: 6,7-Dimethyl-8-(1-D-ribityl)lumazine:6,7-dimethyl-8-(1-D-ribityl)lumazine 2,3-butanediyltransferase | H(+) + riboflavin + 5-amino-6-(D-ribitylamino)uracil <=> H(+) + 2 6,7-dimethyl-8-(1-D-ribityl)lumazine | intracellular | 2.5.1.9 | ABO_2173 or MetaCyc_GHRI_2219_MONOMER or MetaCyc_GHRI_2221_MONOMER | -
MNXR55878_i: 5-amino-6-(D-ribitylamino)uracil butanedionetransferase | H(+) + 6,7-dimethyl-8-(1-D-ribityl)lumazine + 2 H2O + phosphate <=> H(+) + 1-deoxy-L-glycero-tetrulose 4-phosphate + 5-amino-6-(D-ribitylamino)uracil | intracellular | 2.5.1.78, 2.5.1.9 | ABO_2171 or MetaCyc_GHRI_2219_MONOMER | -
MNXR57281_i: CTP:riboflavin 5'-phosphotransferase | H(+) + CDP + flavin mononucleotide <=> riboflavin + CTP(3-) | intracellular | 2.7.1.161 | ABO_0458 | -
MNXR57056_i: GTP 8,9-hydrolase (phosphate-forming) | 3 H2O + GTP <=> 2 H(+) + 2-amino-5-formylamino-6-(1-D-ribosylamino)pyrimidin-4(3H)-one 5'-phosphate + 2 phosphate | intracellular | 3.5.4.29 | MetaCyc_GHRI_2192_MONOMER | -
MNXR55427_i: FMNH2:NAD+ oxidoreductase | 2 H(+) + NADH(2-) + flavin mononucleotide <=> FMNH2 + NAD(+) | intracellular | 1.5.1.-, 1.5.1.29, 1.5.1.39, 1.5.1.41, 1.5.1.42 | MetaCyc_GHRI_1744_MONOMER | -

Genes: ABO_2172, MetaCyc_GHRI_2220_MONOMER, ABO_0458, MetaCyc_GHRI_470_MONOMER, MetaCyc_GHRI_2192_MONOMER, ABO_2174, MetaCyc_GHRI_2222_MONOMER, ABO_2171, MetaCyc_GHRI_2219_MONOMER, ABO_2173, MetaCyc_GHRI_2221_MONOMER, MetaCyc_GHRI_1744_MONOMER